Path2Models BMID000000142595: Fatty acid biosynthesis
Organism: Streptococcus dysgalactiae subsp. equisimilis (strain ATCC 12394 / D166B)
43 reactions and 13 genes.
The model assigns no subsystems; reactions are grouped by the KEGG pathway of their KEGG reaction, so a group may be only a fragment of its pathway. Arrows are two-way because the pipeline did not curate directions.

1. Hexadecanoyl-[acyl-carrier protein]:malonyl-CoA C-acyltransferase(decarboxylating, oxoacyl- and enoyl-reducing) (MNXR1835_i), EC 1.3.1.9, 2.3.1.86
   H(+) + NADH(2-) + trans-Hexadec-2-enoyl-[acp] <=> NAD(+) + palmitoyl-[acyl-carrier protein]  (intracellular)
   Genes: SDE12394_08330 or SDE12394_08995

2. R07762 (MNXR36453_i), EC 2.3.1.179, 2.3.1.199, 2.3.1.41
   CO(2) + 3-Oxostearoyl-[acp] + holo-[acyl-carrier protein] <=> carboxyacetyl-[acyl-carrier protein] + palmitoyl-[acyl-carrier protein]  (intracellular)
   Genes: SDE12394_08980

3. Hexadecanoyl-[acyl-carrier protein:malonyl-CoA C-acyltransferase(decarboxylating, oxoacyl- and enoyl-reducing and thioester-hydrolysing) (MNXR1836_i), EC 1.3.1.10, 2.3.1.85
   H(+) + trans-Hexadec-2-enoyl-[acp] + NADPH <=> NADP(+) + palmitoyl-[acyl-carrier protein]  (intracellular)
   Genes: SDE12394_08330 or SDE12394_08995

4. R07763 (MNXR192_i), EC 1.1.1.100
   H(+) + 3-Oxostearoyl-[acp] + NADPH <=> 3-Hydroxyoctadecanoyl-[acp] + NADP(+)  (intracellular)
   Genes: SDE12394_02325 or SDE12394_08985

5. R07764 (MNXR148_i), EC 4.2.1.134
   H2O + (2E)-Octadecenoyl-[acp] <=> 3-Hydroxyoctadecanoyl-[acp]  (intracellular)
   Genes: SDE12394_08970

6. (3R)-3-Hydroxypalmitoyl-[acyl-carrier-protein]:NADP+ oxidoreductase (MNXR190_i), EC 1.1.1.100, 2.3.1.85, 2.3.1.86
   H(+) + 3-oxopalmitoyl-[acyl-carrier protein] + NADPH <=> (3R)-3-Hydroxypalmitoyl-[acyl-carrier protein] + NADP(+)  (intracellular)
   Genes: SDE12394_02325 or SDE12394_08985

7. (3R)-3-Hydroxypalmitoyl-[acyl-carrier-protein] hydro-lyase (MNXR146_i), EC 2.3.1.85, 2.3.1.86, 4.2.1.59, 4.2.1.61
   H2O + trans-Hexadec-2-enoyl-[acp] <=> (3R)-3-Hydroxypalmitoyl-[acyl-carrier protein]  (intracellular)
   Genes: SDE12394_08970

8. (3R)-3-Hydroxytetradecanoyl-[acyl-carrier-protein]:NADP+ oxidoreductase (MNXR188_i), EC 1.1.1.100, 2.3.1.85, 2.3.1.86
   H(+) + 3-Oxotetradecanoyl-[acp] + NADPH <=> (3R)-3-Hydroxytetradecanoyl-[acyl-carrier protein] + NADP(+)  (intracellular)
   Genes: SDE12394_02325 or SDE12394_08985

9. (3R)-3-Hydroxypalmitoyl-[acyl-carrier-protein] hydro-lyase (MNXR144_i), EC 2.3.1.85, 2.3.1.86, 4.2.1.59, 4.2.1.61
   H2O + trans-Tetradec-2-enoyl-[acp] <=> (3R)-3-Hydroxytetradecanoyl-[acyl-carrier protein]  (intracellular)
   Genes: SDE12394_08970

10. (3R)-3-Hydroxydodecanoyl-[acyl-carrier-protein]:NADP+ oxidoreductase (MNXR186_i), EC 1.1.1.100, 2.3.1.85, 2.3.1.86
   H(+) + 3-Oxododecanoyl-[acp] + NADPH <=> (R)-3-Hydroxydodecanoyl-[acp] + NADP(+)  (intracellular)
   Genes: SDE12394_02325 or SDE12394_08985

11. (3R)-3-Hydroxybutanoyl-[acyl-carrier-protein] hydro-lyase (MNXR142_i), EC 2.3.1.85, 2.3.1.86, 4.2.1.58, 4.2.1.59, 4.2.1.60, 4.2.1.61
   H2O + trans-Dodec-2-enoyl-[acp] <=> (R)-3-Hydroxydodecanoyl-[acp]  (intracellular)
   Genes: SDE12394_08970

12. (3R)-3-Hydroxydecanoyl-[acyl-carrier-protein]:NADP+ oxidoreductase (MNXR185_i), EC 1.1.1.100, 2.3.1.85, 2.3.1.86
   H(+) + 3-Oxodecanoyl-[acp] + NADPH <=> (3R)-3-Hydroxydecanoyl-[acyl-carrier protein] + NADP(+)  (intracellular)
   Genes: SDE12394_02325 or SDE12394_08985

13. (3R)-3-Hydroxybutanoyl-[acyl-carrier-protein] hydro-lyase (MNXR141_i), EC 2.3.1.85, 2.3.1.86, 4.2.1.58, 4.2.1.59, 4.2.1.60, 4.2.1.61
   H2O + trans-Dec-2-enoyl-[acp] <=> (3R)-3-Hydroxydecanoyl-[acyl-carrier protein]  (intracellular)
   Genes: SDE12394_08970

14. (3R)-3-Hydroxyoctanoyl-[acyl-carrier-protein]:NADP+ oxidoreductase (MNXR196_i), EC 1.1.1.100, 2.3.1.85, 2.3.1.86
   H(+) + 3-Oxooctanoyl-[acp] + NADPH <=> (3R)-3-Hydroxyoctanoyl-[acyl-carrier protein] + NADP(+)  (intracellular)
   Genes: SDE12394_02325 or SDE12394_08985

15. (3R)-3-Hydroxybutanoyl-[acyl-carrier-protein] hydro-lyase (MNXR152_i), EC 2.3.1.85, 2.3.1.86, 4.2.1.58, 4.2.1.59, 4.2.1.61
   H2O + trans-Oct-2-enoyl-[acp] <=> (3R)-3-Hydroxyoctanoyl-[acyl-carrier protein]  (intracellular)
   Genes: SDE12394_08970

16. (3R)-3-Hydroxyhexanoyl-[acyl-carrier-protein]:NADP+ oxidoreductase (MNXR195_i), EC 1.1.1.100, 2.3.1.85, 2.3.1.86
   H(+) + 3-Oxohexanoyl-[acp] + NADPH <=> (R)-3-Hydroxyhexanoyl-[acp] + NADP(+)  (intracellular)
   Genes: SDE12394_02325 or SDE12394_08985

17. (3R)-3-Hydroxybutanoyl-[acyl-carrier-protein] hydro-lyase (MNXR151_i), EC 2.3.1.85, 2.3.1.86, 4.2.1.58, 4.2.1.59
   H2O + trans-Hex-2-enoyl-[acp] <=> (R)-3-Hydroxyhexanoyl-[acp]  (intracellular)
   Genes: SDE12394_08970

18. (3R)-3-Hydroxybutanoyl-[acyl-carrier protein]:NADP+ oxidoreductase (MNXR15709_i), EC 1.1.1.100, 2.3.1.85, 2.3.1.86
   H(+) + acetoacetyl-[acyl-carrier protein] + NADPH <=> NADP(+) + (3R)-3-Hydroxybutanoyl-[acyl-carrier protein]  (intracellular)
   Genes: SDE12394_02325 or SDE12394_08985

19. (3R)-3-Hydroxybutanoyl-[acyl-carrier-protein] hydro-lyase (MNXR7646_i), EC 4.2.1.58, 4.2.1.59
   H2O + But-2-enoyl-[acyl-carrier protein] <=> (3R)-3-Hydroxybutanoyl-[acyl-carrier protein]  (intracellular)
   Genes: SDE12394_08970

20. Tetradecanoyl-[acyl-carrier protein]:malonyl-CoA C-acyltransferase(decarboxylating, oxoacyl- and enoyl-reducing and thioester-hydrolysing) (MNXR1832_i), EC 1.3.1.10, 2.3.1.85
   H(+) + trans-Tetradec-2-enoyl-[acp] + NADPH <=> NADP(+) + myristoyl-[acyl-carrier protein]  (intracellular)
   Genes: SDE12394_08330 or SDE12394_08995

21. Tetradecanoyl-[acyl-carrier protein]:malonyl-CoA C-acyltransferase(decarboxylating, oxoacyl- and enoyl-reducing) (MNXR1831_i), EC 1.3.1.9, 2.3.1.86
   H(+) + NADH(2-) + trans-Tetradec-2-enoyl-[acp] <=> myristoyl-[acyl-carrier protein] + NAD(+)  (intracellular)
   Genes: SDE12394_08330 or SDE12394_08995

22. Tetradecanoyl-[acyl-carrier protein]:malonyl-[acyl-carrier-protein] C-acyltransferase (decarboxylating) (MNXR36129_i), EC 2.3.1.179, 2.3.1.180, 2.3.1.41, 2.3.1.85, 2.3.1.86
   CO(2) + 3-oxopalmitoyl-[acyl-carrier protein] + holo-[acyl-carrier protein] <=> carboxyacetyl-[acyl-carrier protein] + myristoyl-[acyl-carrier protein]  (intracellular)
   Genes: SDE12394_08980

23. Acyl-[acyl-carrier-protein]:malonyl-[acyl-carrier-protein] C-acyltransferase (decarboxylating) (MNXR36022_i), EC 2.3.1.179, 2.3.1.180, 2.3.1.41, 2.3.1.85, 2.3.1.86
   acetyl-[acyl-carrier protein] + carboxyacetyl-[acyl-carrier protein] <=> acetoacetyl-[acyl-carrier protein] + CO(2) + holo-[acyl-carrier protein]  (intracellular)
   Genes: SDE12394_09005 or SDE12394_08980

24. acetyl-CoA:[acyl-carrier-protein] S-acetyltransferase (MNXR35617_i), EC 2.3.1.179, 2.3.1.180, 2.3.1.38, 2.3.1.41, 2.3.1.85, 2.3.1.86
   CoA + acetyl-[acyl-carrier protein] <=> acetyl-CoA(4-) + holo-[acyl-carrier protein]  (intracellular)
   Genes: SDE12394_09005

25. dodecanoyl-[acyl-carrier-protein]:malonyl-[acyl-carrier-protein] C-acyltransferase (decarboxylating) (MNXR54913_i), EC 2.3.1.179, 2.3.1.180, 2.3.1.41, 2.3.1.85, 2.3.1.86
   CO(2) + 3-Oxotetradecanoyl-[acp] + holo-[acyl-carrier protein] <=> carboxyacetyl-[acyl-carrier protein] + a dodecanoyl-[acp]  (intracellular)
   Genes: SDE12394_08980

26. Dodecanoyl-[acyl-carrier protein]:malonyl-CoA C-acyltransferase(decarboxylating, oxoacyl- and enoyl-reducing) (MNXR55308_i), EC 1.3.1.9, 2.3.1.86
   H(+) + NADH(2-) + trans-Dodec-2-enoyl-[acp] <=> a dodecanoyl-[acp] + NAD(+)  (intracellular)
   Genes: SDE12394_08330 or SDE12394_08995

27. Dodecanoyl-[acyl-carrier protein]: malonyl-CoA C-acyltransferase(decarboxylating, oxoacyl- and enoyl-reducing and thioester-hydrolysing) (MNXR55309_i), EC 1.3.1.10, 2.3.1.85
   H(+) + trans-Dodec-2-enoyl-[acp] + NADPH <=> NADP(+) + a dodecanoyl-[acp]  (intracellular)
   Genes: SDE12394_08330 or SDE12394_08995

28. Decanoyl-[acyl-carrier protein]:malonyl-CoA C-acyltransferase(decarboxylating, oxoacyl- and enoyl-reducing and thioester-hydrolysing) (MNXR1826_i), EC 1.3.1.10, 2.3.1.85
   H(+) + trans-Dec-2-enoyl-[acp] + NADPH <=> decanoyl-[acyl-carrier protein] + NADP(+)  (intracellular)
   Genes: SDE12394_08330 or SDE12394_08995

29. Decanoyl-[acyl-carrier protein]:malonyl-CoA C-acyltransferase(decarboxylating, oxoacyl- and enoyl-reducing) (MNXR1825_i), EC 1.3.1.9, 2.3.1.86
   H(+) + NADH(2-) + trans-Dec-2-enoyl-[acp] <=> decanoyl-[acyl-carrier protein] + NAD(+)  (intracellular)
   Genes: SDE12394_08330 or SDE12394_08995

30. Decanoyl-[acyl-carrier protein]:malonyl-[acyl-carrier-protein] C-acyltransferase (decarboxylating) (MNXR36128_i), EC 2.3.1.179, 2.3.1.180, 2.3.1.41, 2.3.1.85, 2.3.1.86
   CO(2) + 3-Oxododecanoyl-[acp] + holo-[acyl-carrier protein] <=> decanoyl-[acyl-carrier protein] + carboxyacetyl-[acyl-carrier protein]  (intracellular)
   Genes: SDE12394_08980

31. Octanoyl-[acyl-carrier protein]:malonyl-[acyl-carrier-protein] C-acyltransferase (decarboxylating) (MNXR36127_i), EC 2.3.1.179, 2.3.1.180, 2.3.1.41, 2.3.1.85, 2.3.1.86
   CO(2) + 3-Oxodecanoyl-[acp] + holo-[acyl-carrier protein] <=> carboxyacetyl-[acyl-carrier protein] + octanoyl-[acyl-carrier protein]  (intracellular)
   Genes: SDE12394_08980

32. hexanoyl-[acyl-carrier protein]:malonyl-[acyl-carrier-protein] C-acyltransferase (decarboxylating) (MNXR36126_i), EC 2.3.1.179, 2.3.1.180, 2.3.1.41, 2.3.1.85, 2.3.1.86
   CO(2) + 3-Oxooctanoyl-[acp] + holo-[acyl-carrier protein] <=> carboxyacetyl-[acyl-carrier protein] + Hexanoyl-[acp]  (intracellular)
   Genes: SDE12394_08980

33. Hexanoyl-[acyl-carrier protein]:malonyl-CoA C-acyltransferase(decarboxylating, oxoacyl- and enoyl-reducing) (MNXR1845_i), EC 1.3.1.9, 2.3.1.86
   H(+) + NADH(2-) + trans-Hex-2-enoyl-[acp] <=> Hexanoyl-[acp] + NAD(+)  (intracellular)
   Genes: SDE12394_08330 or SDE12394_08995

34. Hexanoyl-[acyl-carrier protein]:oxoacyl- and enoyl-reducing and thioester-hydrolysing) (MNXR1846_i), EC 1.3.1.10, 2.3.1.85
   H(+) + trans-Hex-2-enoyl-[acp] + NADPH <=> Hexanoyl-[acp] + NADP(+)  (intracellular)
   Genes: SDE12394_08330 or SDE12394_08995

35. Octanoyl-[acyl-carrier protein]:malonyl-CoA C-acyltransferase(decarboxylating, oxoacyl- and enoyl-reducing and thioester-hydrolysing) (MNXR1848_i), EC 1.3.1.10, 2.3.1.85
   H(+) + trans-Oct-2-enoyl-[acp] + NADPH <=> NADP(+) + octanoyl-[acyl-carrier protein]  (intracellular)
   Genes: SDE12394_08330 or SDE12394_08995

36. Butyryl-[acyl-carrier protein]:malonyl-CoA C-acyltransferase(decarboxylating, oxoacyl- and enoyl-reducing and thioester-hydrolysing) (MNXR1844_i), EC 1.3.1.10
   H(+) + But-2-enoyl-[acyl-carrier protein] + NADPH <=> Butyryl-[acp] + NADP(+)  (intracellular)
   Genes: SDE12394_08330 or SDE12394_08995

37. Butyryl-[acyl-carrier protein]:malonyl-CoA C-acyltransferase(decarboxylating, oxoacyl- and enoyl-reducing) (MNXR1843_i), EC 1.3.1.9, 2.3.1.86
   H(+) + NADH(2-) + But-2-enoyl-[acyl-carrier protein] <=> Butyryl-[acp] + NAD(+)  (intracellular)
   Genes: SDE12394_08330 or SDE12394_08995

38. butyryl-[acyl-carrier protein]:malonyl-[acyl-carrier-protein] C-acyltransferase (decarboxylating) (MNXR36125_i), EC 2.3.1.179, 2.3.1.180, 2.3.1.41, 2.3.1.85, 2.3.1.86
   CO(2) + 3-Oxohexanoyl-[acp] + holo-[acyl-carrier protein] <=> carboxyacetyl-[acyl-carrier protein] + Butyryl-[acp]  (intracellular)
   Genes: SDE12394_08980

39. Malonyl-CoA:[acyl-carrier-protein] S-malonyltransferase (MNXR35619_i), EC 2.3.1.0, 2.3.1.39, 2.3.1.85, 2.3.1.86
   CoA + carboxyacetyl-[acyl-carrier protein] <=> malonyl-CoA(5-) + holo-[acyl-carrier protein]  (intracellular)
   Genes: SDE12394_08990

40. Acetyl-CoA:carbon-dioxide ligase (ADP-forming) (MNXR358_i), EC 6.4.1.2
   H(+) + malonyl-CoA(5-) + ADP + phosphate <=> acetyl-CoA(4-) + ATP + bicarbonate  (intracellular)
   Genes: SDE12394_08955 or SDE12394_08960 or SDE12394_08965 or SDE12394_08975

41. Octanoyl-[acyl-carrier protein]:malonyl-CoA C-acyltransferase(decarboxylating, oxoacyl- and enoyl-reducing) (MNXR1847_i), EC 1.3.1.9, 2.3.1.86
   H(+) + NADH(2-) + trans-Oct-2-enoyl-[acp] <=> NAD(+) + octanoyl-[acyl-carrier protein]  (intracellular)
   Genes: SDE12394_08330 or SDE12394_08995

42. R07765 (MNXR1839_i), EC 1.3.1.93
   H(+) + NADH(2-) + (2E)-Octadecenoyl-[acp] <=> Octadecanoyl-[acyl-carrier protein] + NAD(+)  (intracellular)
   Genes: SDE12394_08330 or SDE12394_08995

43. Palmitate:CoA ligase (AMP-forming) (MNXR2003_i), EC 6.2.1.12, 6.2.1.3
   diphosphate(3-) + AMP + palmitoyl-CoA <=> palmitate + CoA + ATP  (intracellular)
   Genes: SDE12394_02835